Nitrogen metabolism in Microcystis aeruginosa PCC 9701
Subsystem of Microcystis_aeruginosa_PCC_9701_net_KBase_model (jackmeersman/ComputationalBiologyResearch), a genome-scale metabolic model of Microcystis aeruginosa PCC 9701. It holds 6 reactions and 8 genes.
The model file names no subsystems; reactions are grouped by the subsystem or pathway that their identifiers have in BiGG, VMH, KEGG or MetaCyc, so a group may be only a fragment of its pathway.

1. carbonate hydro lyase carbon dioxide forming, EC 4.2.1.1
   H+ + H2CO3 ⇌ H2O + CO2  (cytosol_0)
   Genes: kb|g.27461.CDS.2140 or kb|g.27461.CDS.1720 or kb|g.27461.CDS.30 or kb|g.27461.CDS.4533

2. ammonia NAD oxidoreductase, EC 1.7.1.10, 1.7.99.1
   H2O + NAD + NH3 ⇌ NADH + 2 H+ + Hydroxylamine  (cytosol_0)
   Genes: kb|g.27461.CDS.1532

3. Ammonia:ferredoxin oxidoreductase, EC 1.7.7.1
   2 H2O + NH3 + 6 Oxidizedferredoxin ⇌ 8 H+ + Nitrite + 6 Reducedferredoxin  (cytosol_0)
   Genes: kb|g.27461.CDS.1946

4. ammonium-hydroxide:NADP+ oxidoreductase, EC 1.6.6.-, 1.7.1.15, 1.7.1.4
   3 NADH + 5 H+ + Nitrite → 2 H2O + 3 NAD + NH3  (cytosol_0)
   Genes: kb|g.27461.CDS.3578

5. Cyanate C-N-lyase, EC 4.2.1.104
   H+ + H2CO3 + Cyanate ⇌ CO2 + Carbamate  (cytosol_0)
   Genes: kb|g.27461.CDS.3781

6. carbamate hydro-lyase, EC 3.5.1.110, 4.2.1.104
   2 H+ + Carbamate ⇌ CO2 + NH3  (cytosol_0)
   Genes: kb|g.27461.CDS.3781

Genes: kb|g.27461.CDS.3578, kb|g.27461.CDS.3781, kb|g.27461.CDS.2140, kb|g.27461.CDS.1720, kb|g.27461.CDS.30, kb|g.27461.CDS.4533, kb|g.27461.CDS.1532, kb|g.27461.CDS.1946